One subsystem of AGORA2 Campylobacter coli 59 2, a genome-scale metabolic model of Campylobacter coli 59 2, version 2.01: 11 reactions and 15 genes.

reaction | equation | compartment | EC | gene rule | PMID
ADP:alpha-D-aldose-1-phosphate adenylyltransferase | ADP + beta-L-Aldose 1-phosphate <-> ADP-aldose + phosphate | cytosol | - | FOC43_RS08125 [WP_002781410.1] | -
Amide hydrolase | Amide + H2O <-> R total + Ammonium | cytosol | - | CCO6_RS03875 | -
cyclic 2,3-diphosphoglycerate synthase | 2,3-bisphosphonato-D-glycerate(5-) + ATP + H+ <-> ADP + Cyclic 2,3-bisphospho-D-glycerate + phosphate | cytosol | - | CCO6_RS08115 | -
D-Glyceraldehyde 3-phosphate phosphatase | L-arginine + Glyceraldehyde 3-phosphate <-> H+ + L-N2-(2-Carboxyethyl)arginine + phosphate | cytosol | - | CCO6_RS03570 or murA [WP_002776956.1] | -
Carboxylic Acid Dissociation | CO2 + H2O <-> H+ + Bicarbonate | cytosol | 4.2.1.1 | FOC43_RS06325 [WP_002777974.1] or CCO6_RS01395 | -
Aminoacyl-tRNA Aminoacylhydrolase | N-Substituted-Aminoacyl-tRNA + H2O -> N-Substituted-Amino-Acid + tRNA | cytosol | 3.1.1.29 | CCO6_RS08750 | -
alcohol:NAD+ oxidoreductase | 2-Hydroxymethylnaphthalene + NAD+ <-> 2-Naphthaldehyde + H+ + NADH | cytosol | - | WP_002782240.1 or CCO6_RS02025 | -
alcohol:NAD+ oxidoreductase | 1-Hydroxymethylnaphthalene + NAD+ <-> 1-Naphthaldehyde + H+ + NADH | cytosol | - | WP_002782240.1 or CCO6_RS02025 | -
primary_alcohol:NAD+ oxidoreductase | Primary alcohol + NAD+ <-> Aldehyde + H+ + NADH | cytosol | - | WP_002782240.1 or CCO6_RS02025 | -
Peroxidase (Multiple Substrates) | Hydrogen peroxide + methanol -> formaldehyde + 2 H2O | cytosol | 1.11.1.21, 1.11.1.6, 1.11.1.7 | (WP_002783865.1 or WP_032738174.1 or CCO6_RS02065 or CCO6_RS08925) or FOC43_RS05790 [WP_002778213.1] | -
Secondary_alcohol:NAD+ oxidoreductase | Secondary alcohol + NAD+ <-> H+ + Ketone + NADH | cytosol | - | WP_002782240.1 or CCO6_RS02025 | -

Subsystem: Miscellaneous